One subsystem of AGORA2 Escherichia coli KTE189, a genome-scale metabolic model of Escherichia coli KTE189, version 2.01: 34 reactions and 46 genes.

1. 2-Aryl-2-methylmalonate carboxy-lyase
   2-Aryl-2-methylmalonate + H+ <-> 2-Arylpropionate + CO2  (cytosol)
   Genes: A13O_RS07160 or WP_001283513.1

2. alcophosphamide:NAD+ oxidoreductase
   Aldophosphamide + H+ + NADH <-> Alcophosphamide + NAD+  (cytosol)
   Genes: A13O_RS16135 or WP_001288714.1 or A13O_RS11695 or A13O_RS18740 or WP_000737365.1 or A13O_RS01040 or WP_001519241.1 or A13O_RS21115 or WP_000645188.1 or A13O_RS17850 or WP_001058802.1 or A13O_RS12535 or WP_000234743.1 or WP_001467879.1

3. 2-carboxybenzaldehyde dehydrogenase
   H2O + NAD+ + o-Formylbenzoic acid <-> 2 H+ + NADH + Phthalate  (cytosol)
   Genes: A13O_RS01855 or WP_001289180.1 or WP_000799949.1

4. Cyclohexylamine:oxygen oxidoreductase (deaminating)
   Cyclohexylamine + H2O + O2 -> Cyclohexanone + Hydrogen peroxide + Ammonium  (cytosol)
   Genes: WP_001094479.1 or A13O_RS06275

5. cis-3-Chloro-2-propene-1-ol:NAD+ oxidoreductase
   cis-3-Chloro-2-propene-1-ol + NAD+ <-> cis-3-Chloroallyl aldehyde + H+ + NADH  (cytosol)
   Genes: A13O_RS11695 or WP_001288714.1 or A13O_RS16135 or WP_001519241.1 or A13O_RS01040 or WP_000737365.1 or A13O_RS18740 or WP_000234743.1 or A13O_RS12535 or WP_001058802.1 or A13O_RS17850 or WP_000645188.1 or A13O_RS21115 or WP_001467879.1

6. Cephalosporin-C acetylhdrolase
   Cephalosporin C + H2O <-> Acetate + Deacetylcephalosporin C + H+  (cytosol)
   Genes: WP_001468019.1

7. Malonyl-CoA:3,4-dichloroaniline N-malonyltransferase
   3,4-Dichloroaniline + Malonyl-CoA <-> N-(3,4-Dichlorophenyl)-malonamate + CoA  (cytosol)
   Genes: WP_000187877.1 or A13O_RS11765

8. Dichloromethane chloride-lyase (chloride-hydrolysing)
   Dichloromethane + H2O <-> 2 Hydrochloric Acid + formaldehyde  (cytosol)
   Genes: A13O_RS03690 or WP_000281682.1 or A13O_RS21565

9. formaldehyde:NAD+ oxidoreductase (mycothiol-formylating)
   formaldehyde + Mycothiol + NAD+ <-> H+ + NADH + S-Formylmycothiol  (cytosol)
   Genes: A13O_RS01855 or WP_001289180.1 or WP_000799949.1

10. 5,6-dihydro-5-fluorouracil amidohydrolase
   5,6-Dihydro-5-fluorouracil + H2O <-> alpha-Fluoro-beta-ureidopropionic acid + H+  (cytosol)
   Genes: A13O_RS19345 or A13O_RS00545 or A13O_RS09270

11. 5-deoxy-5-fluorocytidine aminohydrolase
   5-Deoxy-5-fluorocytidine + H2O + H+ <-> 5-Deoxy-5-fluorouridine + Ammonium  (cytosol)
   Genes: A13O_RS16970

12. N-Formimino-L-aspartate iminohydrolase
   H2O + N-Formimino-L-aspartate <-> N-Formyl-L-aspartate + Ammonium  (cytosol)
   Genes: A13O_RS17040

13. ATP:5-fluorodeoxyuridine 5-phosphotransferase
   5-Fluorodeoxyuridine + ATP <-> 5-Fluorodeoxyuridine monophosphate + ADP  (cytosol)
   Genes: WP_001173653.1

14. ATP:5-fluorouridine 5-phosphotransferase
   5-Fluorouridine + ATP <-> 5-Fluorouridine monophosphate + ADP  (cytosol)
   Genes: A13O_RS05320 or WP_000808353.1

15. 5-fluorouridine monophosphate:diphosphate phospho-alpha-D-ribosyl-transferase
   5-Fluorouracil + H+ + 5-Phospho-alpha-D-ribose 1-diphosphate <-> 5-Fluorouridine monophosphate + Diphosphate  (cytosol)
   Genes: A13O_RS07430 or WP_000334221.1

16. ATP:guanidinoethyyl-methyl-phosphate phosphotransferase
   ATP + Guanidinoethyl methyl phosphate <-> ADP + H+ + N-Phosphoguanidinoethyl methyl phosphate  (cytosol)
   Genes: WP_001467886.1 or A13O_RS06645

17. 4-Hydroxybenzoylformate carboxy-lyase
   4-Hydroxybenzoylformate + H+ <-> 4-Hydroxybenzaldehyde (iJN746) + CO2  (cytosol)
   Genes: A13O_RS26530

18. Trichloroethanol:NAD+ Oxidoreductase, EC 1.1.1.1
   Chloral Hydrate + H+ + NADH -> Trichloroethanol + H2O + NAD+  (cytosol)
   Genes: A13O_RS18740 or WP_000737365.1 or A13O_RS01040 or WP_001519241.1 or A13O_RS16135 or WP_001288714.1 or A13O_RS11695 or WP_001467879.1 or WP_000645188.1 or A13O_RS21115 or WP_001058802.1 or A13O_RS17850 or A13O_RS12535 or WP_000234743.1

19. 4-Hydroxymethylsalicylaldehyde: NAD+ Oxidoreductase
   2-Hydroxy-4-hydroxymethyl-benzaldehyde + H2O + NAD+ <-> 4-Hydroxymethylsalicylate + 2 H+ + NADH  (cytosol)
   Genes: WP_001289180.1 or WP_000799949.1 or A13O_RS01855

20. 1-Hydroxy-2-naphthaldehyde: NAD+ Oxidoreductase
   1-Hydroxy-2-naphthaldehyde + H2O + NAD+ <-> 1-Hydroxy-2-naphthoate + 2 H+ + NADH  (cytosol)
   Genes: WP_000799949.1 or WP_001289180.1 or A13O_RS01855

21. 2-hydroxy-6-oxocyclohexane-1-carbonyl-CoA hydrolase (decyclizing)
   6-Oxo-2-hydroxycyclohexane-1-carboxyl-CoA + H2O <-> 3-Hydroxypimelyl-CoA + H+  (cytosol)
   Genes: A13O_RS17775 or A13O_RS08195

22. 4-hydroxy-5-phenyltetrahydro-1,3-oxazin-2-one:NAD+ oxidoreductase
   4-Hydroxy-5-phenyltetrahydro-1,3-oxazin-2-one + NAD+ <-> 5-Phenyl-1,3-oxazinane-2,4-dione + H+ + NADH  (cytosol)
   Genes: A13O_RS12535 or WP_000234743.1 or A13O_RS17850 or WP_001058802.1 or WP_000645188.1 or A13O_RS21115 or WP_001467879.1 or A13O_RS11695 or WP_001288714.1 or A13O_RS16135 or WP_001519241.1 or A13O_RS01040 or WP_000737365.1 or A13O_RS18740

23. 3-Isopropylbut-3-enoyl-CoA thioesterase
   3-Isopropylbut-3-enoyl-CoA + H2O <-> 3-Isopropylbut-3-enoic acid + CoA + 2 H+  (cytosol)
   Genes: A13O_RS17775 or A13O_RS08195

24. 2-Ketocyclohexane-1-carboxyl-CoA Hydrolase
   2-Oxocyclohexane-1-carbonyl-CoA + H2O <-> 2 H+ + Pimeloyl-CoA  (cytosol)
   Genes: A13O_RS08195 or A13O_RS17775

25. ATP:5-methyldeoxycytidine-5-phosphate phosphotransferase
   ATP + Deoxy-5-methylcytidylate <-> 5-Methyldeoxycytidine diphosphate + ADP  (cytosol)
   Genes: WP_000224573.1

26. 3-Methylsalicylaldehyde: NAD+ Oxidoreductase
   H2O + 2-Hydroxy-3-methylbenzaldehyde + NAD+ <-> 3-Methylsalicylate + 2 H+ + NADH  (cytosol)
   Genes: A13O_RS01855 or WP_000799949.1 or WP_001289180.1

27. 1-Naphthaldehyde: NAD+ Oxidoreductase
   1-Naphthaldehyde + H2O + NAD+ <-> alpha-Naphthoic acid + 2 H+ + NADH  (cytosol)
   Genes: A13O_RS01855 or WP_000799949.1 or WP_001289180.1

28. 2-Naphthaldehyde: NAD+ Oxidoreductase
   2-Naphthaldehyde + H2O + NAD+ <-> beta-Naphthoic acid + 2 H+ + NADH  (cytosol)
   Genes: A13O_RS01855 or WP_000799949.1 or WP_001289180.1

29. Penicillin hydrolase
   H2O + Penicillin <-> H+ + Penicilloic acid  (cytosol)
   Genes: A13O_RS09270 or A13O_RS00545 or A13O_RS19345

30. Penicillin G Hydrolase
   H2O + Penicillin G -> Benzylpenicilloic acid + H+  (cytosol)
   Genes: A13O_RS19345 or A13O_RS09270 or A13O_RS00545

31. 2-phenyl-1,3-propanediol monocarbamate:NAD+ oxidoreductase
   2-Phenyl-1,3-propanediol monocarbamate + NAD+ <-> 3-Carbamoyl-2-phenylpropionaldehyde + H+ + NADH  (cytosol)
   Genes: A13O_RS16135 or A13O_RS11695 or WP_001288714.1 or WP_000737365.1 or A13O_RS18740 or WP_001519241.1 or A13O_RS01040 or A13O_RS17850 or WP_001058802.1 or WP_000645188.1 or A13O_RS21115 or A13O_RS12535 or WP_000234743.1 or WP_001467879.1

32. trans-3-Chloro-2-propene-1-ol:NAD+ oxidoreductase
   NAD+ + trans-3-Chloro-2-propene-1-ol <-> H+ + NADH + trans-3-Chloroallyl aldehyde  (cytosol)
   Genes: A13O_RS16135 or A13O_RS11695 or WP_001288714.1 or WP_000737365.1 or A13O_RS18740 or WP_001519241.1 or A13O_RS01040 or A13O_RS17850 or WP_001058802.1 or WP_000645188.1 or A13O_RS21115 or A13O_RS12535 or WP_000234743.1 or WP_001467879.1

33. 6-thioinosine 5-monophosphate:NAD+ oxidoreductase
   6-Thioinosine 5-monophosphate + H2O + NAD+ <-> 6-Thioxanthine 5-monophosphate + H+ + NADH  (cytosol)
   Genes: WP_001296289.1

34. ATP:viomycin O-phosphotransferase
   ATP + Viomycin <-> ADP + H+ + O-Phosphoviomycin  (cytosol)
   Genes: WP_000002899.1 or A13O_RS19990

Subsystem: Xenobiotics metabolism